AGORA2 Salmonella enterica subsp enterica serovar Agona str 40 E 08: Bile acid metabolism
Organism: Salmonella enterica subsp enterica serovar Agona str 40 E 08
3 reactions and 2 genes.

1. Glycodeoxycholate hydrolysis by bile salt hydrolase (EC 3.5.1.24), periplasmatic
   Glycodeoxycholic Acid + Water -> deoxycholic acid + Glycine + proton  (periplasm)

2. rxn03289
   3alpha,7alpha,12alpha,24-Tetrahydroxy-5beta-cholestanoyl-CoA + Nicotinamide adenine dinucleotide <-> 3alpha,7alpha,12alpha-trihydroxy-24-oxo-5beta-cholestan-26-oyl-CoA(4-) + proton + Nicotinamide adenine dinucleotide - reduced  (cytosol)
   Genes: SA40A_RS09725 or SA40A_RS25555

3. Taurodeoxycholate hydrolysis by bile salt hydrolase (EC 3.5.1.24), periplasmatic
   Water + Taurodeoxycholic acid -> deoxycholic acid + Taurine  (periplasm)

Genes: SA40A_RS09725, SA40A_RS25555